Propanoate metabolism in Salmonella enterica subsp enterica serovar Enteritidis str 543463 22 17
Subsystem of AGORA2 Salmonella enterica subsp enterica serovar Enteritidis str 543463 22 17, a genome-scale metabolic model of Salmonella enterica subsp enterica serovar Enteritidis str 543463 22 17, version 2.01. It holds 11 reactions and 17 genes.

reaction | equation | compartment | EC | gene rule | PMID
12PPDSDH: S Propane 1 2 diol dehydratase | (S)-propane-1,2-diol => H2O + Propanal | cytosol | 4.2.1.28 | SEEE2217_RS25450 or SEEE2217_RS25460 or SEEE2217_RS25455 | -
AACOAT: Acetoacetyl Coenzyme A:Acetate Coa-Transferase | Acetoacetate + ATP + CoA => Acetoacetyl-CoA + AMP + Diphosphate | cytosol | 6.2.1.16 | unknown gene and SEEE2217_RS25365 | -
OBTFL: 2-Oxobutanoate formate lyase | 2-Oxobutanoate + CoA => Formate + Propanoyl-CoA | cytosol | 2.3.1.54 | (SEEE2217_RS38750 or SEEE2217_RS36770 or SEEE2217_RS34270 or SEEE2217_RS26175) or SEEE2217_RS36770 | -
MCITS: 2-Methylcitrate Synthase | H2O + Oxaloacetate + Propanoyl-CoA => 2-methylcitrate(3-) + CoA + H+ | cytosol | 2.3.3.5 | SEEE2217_RS27035 | -
MCITD: 2-methylcitrate dehydratase | 2-methylcitrate(3-) => (Z)-but-2-ene-1,2,3-tricarboxylate + H2O | cytosol | 4.2.1.79 | SEEE2217_RS27030 | -
MICITD: 2-methylisocitrate dehydratase | (Z)-but-2-ene-1,2,3-tricarboxylate + H2O => (2S,3R)-3-hydroxybutane-1,2,3-tricarboxylate | cytosol | 4.2.1.99 | - | -
MCITL2: methylisocitrate lyase | (2S,3R)-3-hydroxybutane-1,2,3-tricarboxylate <=> Pyruvate + Succinate | cytosol | 4.1.3.30 | SEEE2217_RS27040 | -
PTA2: Phosphate acetyltransferase | phosphate + Propanoyl-CoA => CoA + Propanoyl phosphate | cytosol | 2.3.1.8 | SEEE2217_RS27290 | -
PPAKr: Propionate kinase | ADP + Propanoyl phosphate <=> ATP + Propionate | cytosol | 2.7.2.1 | (SEEE2217_RS27285 or SEEE2217_RS36775) or SEEE2217_RS36775 or SEEE2217_RS25535 | -
ACCOAL: Acetate Coenzyme A Ligase (ADP-Forming) | ATP + CoA + Propionate => ADP + phosphate + Propanoyl-CoA | cytosol | 6.2.1.13 | SEEE2217_RS27025 and SEEE2217_RS31900 | -
ACS2: Acetyl Coenzyme A Synthase (Propionate) | ATP + CoA + Propionate => AMP + Propanoyl-CoA + Diphosphate | cytosol | 6.2.1.17 | SEEE2217_RS27025 | -

Genes: SEEE2217_RS25450, SEEE2217_RS25460, SEEE2217_RS25455, SEEE2217_RS25365, SEEE2217_RS27025, SEEE2217_RS31900, SEEE2217_RS27030, SEEE2217_RS27040, SEEE2217_RS27035, SEEE2217_RS38750, SEEE2217_RS36770, SEEE2217_RS34270, SEEE2217_RS26175, SEEE2217_RS27285, SEEE2217_RS36775, SEEE2217_RS25535, SEEE2217_RS27290